A KEGG organism pathway
Organism: Neisseria sp. KEM232 (Prokaryotes > Bacteria > Betaproteobacteria > Neisseria)
Projected from a reference pathway through KEGG orthologs, so not all of it need apply to this organism.

## Reaction sequence 1
(1) ADP => dADP. dADP + Thioredoxin disulfide + H2O <=> Thioredoxin + ADP (R02017, EC 1.17.4.1). Catalysed by ribonucleoside-diphosphate reductase alpha chain: CGZ77_02250; ribonucleoside-diphosphate reductase beta chain: CGZ77_11240.
(2) dADP <=> dATP. ATP + dADP <=> ADP + dATP (R01137, EC 2.7.4.6). Catalysed by nucleoside-diphosphate kinase: CGZ77_03710.
(3) New starting compound: GDP => dGDP. dGDP + Thioredoxin disulfide + H2O <=> GDP + Thioredoxin (R02019, EC 1.17.4.1). Catalysed by ribonucleoside-diphosphate reductase alpha chain: CGZ77_02250; ribonucleoside-diphosphate reductase beta chain: CGZ77_11240.
(4) dGDP <=> dGTP. ATP + dGDP <=> ADP + dGTP (R01857, EC 2.7.4.6). Catalysed by nucleoside-diphosphate kinase: CGZ77_03710.
(5) New starting compound: CDP => dCDP. dCDP + Thioredoxin disulfide + H2O <=> Thioredoxin + CDP (R02024, EC 1.17.4.1). Catalysed by ribonucleoside-diphosphate reductase alpha chain: CGZ77_02250; ribonucleoside-diphosphate reductase beta chain: CGZ77_11240.
(6) dCDP <=> dCTP. ATP + dCDP <=> ADP + dCTP (R02326, EC 2.7.4.6). Catalysed by nucleoside-diphosphate kinase: CGZ77_03710.
(7) New starting compound: UDP <=> dUDP. dUDP + Thioredoxin disulfide + H2O <=> Thioredoxin + UDP (R02018, EC 1.17.4.1). Catalysed by ribonucleoside-diphosphate reductase alpha chain: CGZ77_02250; ribonucleoside-diphosphate reductase beta chain: CGZ77_11240.
(8) dUDP <=> dUTP. ATP + dUDP <=> ADP + dUTP (R02331, EC 2.7.4.6). Catalysed by nucleoside-diphosphate kinase: CGZ77_03710.

## Reaction sequence 2
(1) UDP <=> dUDP. Reaction R02018 (CGZ77_02250, CGZ77_11240), as in step 7 of reaction sequence 1.
(2) dUDP <=> dUTP. Reaction R02331 (CGZ77_03710), as in step 8 of reaction sequence 1.
(3) dUTP => dUMP. dUTP + H2O <=> dUMP + Diphosphate (R02100, EC 3.6.1.23). Catalysed by dUTP diphosphatase: CGZ77_07715.
(4) dUMP => dTMP. dUMP + 5,10-Methylenetetrahydrofolate <=> Dihydrofolate + dTMP (R02101, EC 2.1.1.45). Catalysed by thymidylate synthase: CGZ77_06390.
(5) dTMP => dTDP. ATP + dTMP <=> ADP + dTDP (R02094, EC 2.7.4.9). Catalysed by dTMP kinase: CGZ77_00300.
(6) dTDP <=> dTTP. ATP + dTDP <=> ADP + dTTP (R02093, EC 2.7.4.6). Catalysed by nucleoside-diphosphate kinase: CGZ77_03710.

## Reaction sequence 3
(1) IMP => Xanthosine 5'-phosphate. IMP + NAD+ + H2O <=> Xanthosine 5'-phosphate + NADH + H+ (R01130, EC 1.1.1.205). Catalysed by IMP dehydrogenase: CGZ77_01055.
(2) Xanthosine 5'-phosphate => GMP. ATP + Xanthosine 5'-phosphate + Ammonia <=> AMP + Diphosphate + GMP (R01230, EC 6.3.5.2). Catalysed by GMP synthase (glutamine-hydrolysing): CGZ77_07245. Alternatively: ATP + Xanthosine 5'-phosphate + L-Glutamine + H2O <=> AMP + Diphosphate + GMP + L-Glutamate (R01231, EC 6.3.5.2). Catalysed by GMP synthase (glutamine-hydrolysing): CGZ77_07245.
(3) GMP <=> GDP. ATP + GMP <=> ADP + GDP (R00332, EC 2.7.4.8). Catalysed by guanylate kinase: CGZ77_00925.
(4) GDP <=> GTP. ATP + GDP <=> ADP + GTP (R00330, EC 2.7.4.6). Catalysed by nucleoside-diphosphate kinase: CGZ77_03710.

## Reaction sequence 4
(1) UMP <=> UDP. ATP + UMP <=> ADP + UDP (R00158, EC 2.7.4.22). Catalysed by uridylate kinase: CGZ77_09700.
(2) UDP <=> UTP. ATP + UDP <=> ADP + UTP (R00156, EC 2.7.4.6). Catalysed by nucleoside-diphosphate kinase: CGZ77_03710.
(3) UTP => CTP. ATP + UTP + Ammonia <=> ADP + Orthophosphate + CTP (R00571, EC 6.3.4.2). Catalysed by CTP synthase: pyrG (CGZ77_00265). Alternatively: ATP + UTP + L-Glutamine + H2O <=> ADP + Orthophosphate + CTP + L-Glutamate (R00573, EC 6.3.4.2). Catalysed by CTP synthase: pyrG.
(4) CTP <=> CDP. ATP + CDP <=> ADP + CTP (R00570, EC 2.7.4.6). Catalysed by nucleoside-diphosphate kinase: CGZ77_03710.

## Reaction sequence 5
(1) IMP => N6-(1,2-Dicarboxyethyl)-AMP. GTP + IMP + L-Aspartate <=> GDP + Orthophosphate + N6-(1,2-Dicarboxyethyl)-AMP (R01135, EC 6.3.4.4). Catalysed by adenylosuccinate synthase: CGZ77_08750.
(2) N6-(1,2-Dicarboxyethyl)-AMP => AMP. N6-(1,2-Dicarboxyethyl)-AMP <=> Fumarate + AMP (R01083, EC 4.3.2.2). Catalysed by adenylosuccinate lyase: CGZ77_02125.
(3) AMP <=> ADP. ATP + AMP <=> 2 ADP (R00127, EC 2.7.4.3). Catalysed by adenylate kinase: CGZ77_06440.
(4) ADP <=> ATP. ATP + NDP <=> ADP + Nucleoside triphosphate (R00331, EC 2.7.4.6). Catalysed by nucleoside-diphosphate kinase: CGZ77_03710.

## Reaction sequence 6 (genes listed for only part of it)
(1) AMP => IMP. Reaction R00181. No gene is listed for this step.
(2) IMP => Inosine. IMP + H2O <=> Inosine + Orthophosphate (R01126, EC 3.1.3.5). Catalysed by 5'/3'-nucleotidase: CGZ77_10445.
(3) From the substrate of step 1: AMP => Adenosine. AMP + H2O <=> Adenosine + Orthophosphate (R00183, EC 3.1.3.5). Catalysed by 5'/3'-nucleotidase: CGZ77_10445.
(4) Adenosine => Inosine. Adenosine + H2O <=> Inosine + Ammonia (R01560, EC 3.5.4.4). Catalysed by purine-nucleoside/S-methyl-5'-thioadenosine phosphorylase / adenosine deaminase: CGZ77_06400.
(5) Inosine <=> Hypoxanthine. Inosine + Orthophosphate <=> Hypoxanthine + alpha-D-Ribose 1-phosphate (R01863, EC 2.4.2.1). Catalysed by purine-nucleoside/S-methyl-5'-thioadenosine phosphorylase / adenosine deaminase: CGZ77_06400.
(6) Hypoxanthine => Xanthine. Reaction R01768 or R01769. No gene is listed for this step.
(7) Xanthine => Urate. Reaction R02103 or R02107. No gene is listed for this step.

## Reaction sequence 7 (genes listed for only part of it)
(1) GMP => Guanosine. GMP + H2O <=> Guanosine + Orthophosphate (R01227, EC 3.1.3.5). Catalysed by 5'/3'-nucleotidase: CGZ77_10445.
(2) Guanosine <=> Guanine. Guanosine + Orthophosphate <=> Guanine + alpha-D-Ribose 1-phosphate (R02147, EC 2.4.2.1). Catalysed by purine-nucleoside/S-methyl-5'-thioadenosine phosphorylase / adenosine deaminase: CGZ77_06400.
(3) Guanine => Xanthine. Guanine + H2O <=> Xanthine + Ammonia (R01676, EC 3.5.4.3). Catalysed by guanine deaminase: guaD (CGZ77_04930).
(4) Xanthine => Urate. Reaction R02103 or R02107. No gene is listed for this step.

## Further reactions
Adenine <=> AMP. AMP + Diphosphate <=> Adenine + 5-Phospho-alpha-D-ribose 1-diphosphate (R00190, EC 2.4.2.7). Catalysed by adenine phosphoribosyltransferase: CGZ77_00930.
dGTP => Deoxyguanosine. dGTP + H2O <=> Deoxyguanosine + Triphosphate (R01856, EC 3.1.5.1). Catalysed by dGTPase: CGZ77_07315.
dGMP => Deoxyguanosine. dGMP + H2O <=> Deoxyguanosine + Orthophosphate (R01968, EC 3.1.3.5). Catalysed by 5'/3'-nucleotidase: CGZ77_10445.
dGMP <=> dGDP. ATP + dGMP <=> ADP + dGDP (R02090, EC 2.7.4.8). Catalysed by guanylate kinase: CGZ77_00925.
Uracil => UMP. UMP + Diphosphate <=> Uracil + 5-Phospho-alpha-D-ribose 1-diphosphate (R00966, EC 2.4.2.9). Catalysed by uracil phosphoribosyltransferase: CGZ77_10935.
UMP => Uridine. UMP + H2O <=> Uridine + Orthophosphate (R00963, EC 3.1.3.5). Catalysed by 5'/3'-nucleotidase: CGZ77_10445.
CMP => Cytidine. CMP + H2O <=> Cytidine + Orthophosphate (R00511, EC 3.1.3.5). Catalysed by 5'/3'-nucleotidase: CGZ77_10445.
CMP <=> CDP. ATP + CMP <=> ADP + CDP (R00512, EC 2.7.4.25). Catalysed by CMP/dCMP kinase: CGZ77_03730.
dUMP => dUDP. ATP + dUMP <=> ADP + dUDP (R02098, EC 2.7.4.9). Catalysed by dTMP kinase: CGZ77_00300.
dUMP => Deoxyuridine. dUMP + H2O <=> Deoxyuridine + Orthophosphate (R02102, EC 3.1.3.5). Catalysed by 5'/3'-nucleotidase: CGZ77_10445.
dCMP => Deoxycytidine. dCMP + H2O <=> Deoxycytidine + Orthophosphate (R01664, EC 3.1.3.5). Catalysed by 5'/3'-nucleotidase: CGZ77_10445.
dCMP <=> dCDP. ATP + dCMP <=> ADP + dCDP (R01665, EC 2.7.4.25). Catalysed by CMP/dCMP kinase: CGZ77_03730.
dCTP => dUTP. dCTP + H2O <=> dUTP + Ammonia (R02325, EC 3.5.4.13). Catalysed by dCTP deaminase: CGZ77_07290.
dTMP => Thymidine. dTMP + H2O <=> Thymidine + Orthophosphate (R01569, EC 3.1.3.5). Catalysed by 5'/3'-nucleotidase: CGZ77_10445.
dTTP => dTMP. dTTP + H2O <=> dTMP + Diphosphate (R11323, EC 3.6.1.-). Catalysed by nucleoside triphosphate pyrophosphatase: CGZ77_05335.
Adenosine <=> Adenine. Adenosine + Orthophosphate <=> Adenine + alpha-D-Ribose 1-phosphate (R01561, EC 2.4.2.1). Catalysed by purine-nucleoside/S-methyl-5'-thioadenosine phosphorylase / adenosine deaminase: CGZ77_06400.
Xanthosine 5'-phosphate => Xanthosine. Xanthosine 5'-phosphate + H2O <=> Xanthosine + Orthophosphate (R02719, EC 3.1.3.5). Catalysed by 5'/3'-nucleotidase: CGZ77_10445.
ATP => dATP. ATP + Formate <=> dATP + CO2 + H2O (R11634, EC 1.1.98.6). Catalysed by ribonucleoside-triphosphate reductase (formate): nrdD (CGZ77_07670).
GTP => dGTP. GTP + Formate <=> dGTP + CO2 + H2O (R11633, EC 1.1.98.6). Catalysed by ribonucleoside-triphosphate reductase (formate): nrdD.
UTP => UMP. UTP + H2O <=> UMP + Diphosphate (R00662, EC 3.6.1.-). Catalysed by nucleoside triphosphate pyrophosphatase: CGZ77_05335.
UTP => dUTP. UTP + Formate <=> dUTP + CO2 + H2O (R11635, EC 1.1.98.6). Catalysed by ribonucleoside-triphosphate reductase (formate): nrdD.
CTP => CMP. CTP + H2O <=> CMP + Diphosphate (R00515, EC 3.6.1.-). Catalysed by nucleoside triphosphate pyrophosphatase: CGZ77_05335.
CTP => dCTP. CTP + Formate <=> dCTP + CO2 + H2O (R11636, EC 1.1.98.6). Catalysed by ribonucleoside-triphosphate reductase (formate): nrdD.
XTP => Xanthosine 5'-phosphate. XTP + H2O <=> Xanthosine 5'-phosphate + Diphosphate (R02720, EC 3.6.1.66). Catalysed by XTP/dITP diphosphohydrolase: rdgB (CGZ77_02775).
dIDP <=> dITP. ATP + dIDP <=> ADP + dITP (R03530, EC 2.7.4.6). Catalysed by nucleoside-diphosphate kinase: CGZ77_03710.
dITP => 2'-Deoxyinosine 5'-phosphate. dITP + H2O <=> 2'-Deoxyinosine 5'-phosphate + Diphosphate (R03531, EC 3.6.1.66). Catalysed by XTP/dITP diphosphohydrolase: rdgB.
2'-Deoxyinosine 5'-phosphate => Deoxyinosine. 2'-Deoxyinosine 5'-phosphate + H2O <=> Deoxyinosine + Orthophosphate (R12958, EC 3.1.3.5). Catalysed by 5'/3'-nucleotidase: CGZ77_10445.
IDP <=> ITP. ATP + IDP <=> ADP + ITP (R00722, EC 2.7.4.6). Catalysed by nucleoside-diphosphate kinase: CGZ77_03710.
dAMP <=> dADP. ATP + dAMP <=> ADP + dADP (R01547, EC 2.7.4.3). Catalysed by adenylate kinase: CGZ77_06440.
dAMP => Deoxyadenosine. dAMP + H2O <=> Deoxyadenosine + Orthophosphate (R02088, EC 3.1.3.5). Catalysed by 5'/3'-nucleotidase: CGZ77_10445.

The pathway described above: Nucleotide metabolism - Neisseria sp. KEM232
KEGG pathway nek01232
Class: Pathway map

## Modules complete in this genome
Adenine ribonucleotide biosynthesis, IMP => ADP,ATP (M00049)
Guanine ribonucleotide biosynthesis, IMP => GDP,GTP (M00050)
Pyrimidine ribonucleotide biosynthesis, UMP => UDP/UTP,CDP/CTP (M00052)
Deoxyribonucleotide biosynthesis, ADP/GDP/CDP/UDP => dATP/dGTP/dCTP/dUTP (M00053)
Pyrimidine deoxyribonucleotide biosynthesis, UDP => dTTP (M00938)
